Cysteine and methionine metabolism in an organism or community that the file does not name
Subsystem of Xfm1158 (MetExplore/met4j), a genome-scale metabolic model of an organism or community that the file does not name. It holds 6 reactions and 5 genes.

1. 5  methylthioadenosine phosphorylase, EC 2.4.2.28
   5_Methylthioadenosine + Phosphate -> Adenine + 5-Methylthio-5-deoxy-D-ribose 1-phosphate  (cytosol)
   Genes: XFCFBP8418_021330

2. 5-methylthioribose-1-phosphate isomerase, EC 5.3.1.23
   5-Methylthio-5-deoxy-D-ribose 1-phosphate <-> 5-Methylthio-5-deoxy-D-ribulose 1-phosphate  (cytosol)
   Genes: XFCFBP8418_012050

3. MDRPDr, EC 4.2.1.109
   5-Methylthio-5-deoxy-D-ribulose 1-phosphate -> H2O + 2,3-diketo-5-methylthio-1-phosphopentane  (cytosol)
   Genes: XFCFBP8418_020230

4. Enolase-phosphatase E1, EC 3.1.3.77
   H2O + 2,3-diketo-5-methylthio-1-phosphopentane -> 1,2-Dihydroxy-5-(methylthio)pent-1-en-3-one + Phosphate  (cytosol)
   Genes: XFCFBP8418_020250

5. 1;2-dihydroxy-3-keto-5-methylthiopentene dioxygenase, EC 1.13.11.53
   1,2-Dihydroxy-5-(methylthio)pent-1-en-3-one + Dioxygen -> 2 proton + 3-methylthiopropionate + Carbon monoxide + Formate  (cytosol)
   Genes: XFCFBP8418_020240

6. ARD2, EC 1.13.11.54
   1,2-Dihydroxy-5-(methylthio)pent-1-en-3-one + Dioxygen -> 4-Methylthio-2-oxobutanoate + proton + Formate  (cytosol)
   Genes: XFCFBP8418_020240

Genes: XFCFBP8418_020240, XFCFBP8418_012050, XFCFBP8418_020230, XFCFBP8418_020250, XFCFBP8418_021330